One subsystem of Shewanella_baltica_S4_bc04_testmultiplegenomes (TheMEMOLab/SalmonMicrobialGenomeAtlas_SMGA), a genome-scale metabolic model of Shewanella baltica: 15 reactions and 18 genes.

1. adenylsuccinate lyase, EC 4.3.2.2
   N6-(1,2-Dicarboxyethyl)-AMP ⇌ AMP + Fumarate  (cytosol)
   Genes: Shewanella_baltica_S4_bc04__testmultiplegenomes.RAST.CDS.2572 or Shewanella_baltica_S4_bc04__testmultiplegenomes.RAST.CDS.2572

2. adenylosuccinate lyase, EC 4.3.2.2
   (S)-2-[5-Amino-1-(5-phospho-D-ribosyl)imidazole-4-carboxamido]succinate ⇌ 5-Amino-1-(5-Phospho-D-ribosyl)imidazole-4-carboxamide + Fumarate  (cytosol)
   Genes: Shewanella_baltica_S4_bc04__testmultiplegenomes.RAST.CDS.2572

3. Phosphoribosylaminoimidazolecarboxamide Formyltransferase, EC 2.1.2.3
   10-Formyltetrahydrofolate + 5-Amino-1-(5-Phospho-D-ribosyl)imidazole-4-carboxamide ⇌ 5-Formamido-1-(5-phospho-D-ribosyl)imidazole-4-carboxamide + 5,6,7,8-Tetrahydrofolate  (cytosol)
   Genes: Shewanella_baltica_S4_bc04__testmultiplegenomes.RAST.CDS.647

4. IMP Cyclohydrolase, EC 2.1.2.3, 3.5.4.10
   H2O + IMP ⇌ 5-Formamido-1-(5-phospho-D-ribosyl)imidazole-4-carboxamide  (cytosol)
   Genes: Shewanella_baltica_S4_bc04__testmultiplegenomes.RAST.CDS.647

5. 1-(5-Phosphoribosyl)-5-amino-4-imidazolecarboxamide:pyrophosphate phosphoribosyltransferase
   5-Amino-4-imidazolecarboxyamide + 5-Phospho-alpha-D-ribose 1-diphosphate → 5-Amino-1-(5-Phospho-D-ribosyl)imidazole-4-carboxamide + H+ + Diphosphate  (cytosol)
   Genes: Shewanella_baltica_S4_bc04__testmultiplegenomes.RAST.CDS.2364

6. phosphoribosylaminoimidazole carboxylase (mutase rxn), EC 5.4.99.18
   5-amino-1-(5-phospho-D-ribosyl)imidazole-4-carboxylate ⇌ 5-phosphoribosyl-5-carboxyaminoimidazole  (cytosol)
   Genes: Shewanella_baltica_S4_bc04__testmultiplegenomes.RAST.CDS.4426

7. Glutamine Phosphoribosyldiphosphate Amidotransferase, EC 2.4.2.14
   L-glutamine + H2O + 5-Phospho-alpha-D-ribose 1-diphosphate → L-glutamate + Diphosphate + 5-Phospho-beta-D-ribosylamine  (cytosol)
   Genes: Shewanella_baltica_S4_bc04__testmultiplegenomes.RAST.CDS.2144

8. phosphoribosylglycinamide synthetase
   ATP + Glycine + 5-Phospho-beta-D-ribosylamine → ADP + N1-(5-Phospho-D-ribosyl)glycinamide + H+ + phosphate  (cytosol)
   Genes: Shewanella_baltica_S4_bc04__testmultiplegenomes.RAST.CDS.646 or Shewanella_baltica_S4_bc04__testmultiplegenomes.RAST.CDS.645

9. phosphoribosylglycinamide formyltransferase, irreversible
   10-Formyltetrahydrofolate + N1-(5-Phospho-D-ribosyl)glycinamide → N2-Formyl-N1-(5-phospho-D-ribosyl)glycinamide + H+ + 5,6,7,8-Tetrahydrofolate  (cytosol)
   Genes: Shewanella_baltica_S4_bc04__testmultiplegenomes.RAST.CDS.3497

10. Phosphoribosylformylglycinamidine Synthase, EC 6.3.5.3
   ATP + N2-Formyl-N1-(5-phospho-D-ribosyl)glycinamide + L-glutamine + H2O → ADP + 2-(Formamido)-N1-(5-phospho-D-ribosyl)acetamidine + L-glutamate + H+ + phosphate  (cytosol)
   Genes: Shewanella_baltica_S4_bc04__testmultiplegenomes.RAST.CDS.1803 and Shewanella_baltica_S4_bc04__testmultiplegenomes.RAST.CDS.1803

11. phosphoribosylaminoimidazole synthase, EC 6.3.3.1
   ATP + 2-(Formamido)-N1-(5-phospho-D-ribosyl)acetamidine → ADP + 5-amino-1-(5-phospho-D-ribosyl)imidazole + 2 H+ + phosphate  (cytosol)
   Genes: Shewanella_baltica_S4_bc04__testmultiplegenomes.RAST.CDS.3495 or Shewanella_baltica_S4_bc04__testmultiplegenomes.RAST.CDS.3496

12. phosphoribosylaminoimidazole carboxylase, EC 6.3.4.18
   5-amino-1-(5-phospho-D-ribosyl)imidazole + ATP + Bicarbonate → 5-phosphoribosyl-5-carboxyaminoimidazole + ADP + H+ + phosphate  (cytosol)
   Genes: Shewanella_baltica_S4_bc04__testmultiplegenomes.RAST.CDS.4427 or Shewanella_baltica_S4_bc04__testmultiplegenomes.RAST.CDS.4428

13. GAR transformylase-T, EC 2.1.2, 2.1.2.-
   ATP + Formate + N1-(5-Phospho-D-ribosyl)glycinamide → ADP + N2-Formyl-N1-(5-phospho-D-ribosyl)glycinamide + H+ + phosphate  (cytosol)
   Genes: Shewanella_baltica_S4_bc04__testmultiplegenomes.RAST.CDS.4487

14. Insosine Kinase, EC 2.7.1.73
   ATP + Inosine → ADP + H+ + IMP  (cytosol)
   Genes: Shewanella_baltica_S4_bc04__testmultiplegenomes.RAST.CDS.2419 or Shewanella_baltica_S4_bc04__testmultiplegenomes.RAST.CDS.2421 or Shewanella_baltica_S4_bc04__testmultiplegenomes.RAST.CDS.2420

15. phosphoribosylaminoimidazolesuccinocarboxamide synthase, EC 6.3.2.6
   5-amino-1-(5-phospho-D-ribosyl)imidazole-4-carboxylate + L-aspartate + ATP → (S)-2-[5-Amino-1-(5-phospho-D-ribosyl)imidazole-4-carboxamido]succinate + ADP + H+ + phosphate  (cytosol)
   Genes: Shewanella_baltica_S4_bc04__testmultiplegenomes.RAST.CDS.5114

Subsystem: Purine synthesis